AGORA2 Enterococcus faecalis 2924: Inositol phosphate metabolism
Organism: Enterococcus faecalis 2924
9 reactions and 6 genes.

1. Myo-Inositol 1-Phosphatase, EC 3.1.3.25
   H2O + 1D-myo-inositol 1-phosphate(2-) -> myo-inositol + phosphate  (cytosol)
   Genes: Q9O_RS13205
   Rhea 27673; KEGG R01185; MetaNetX MNXR101570

2. inositol 2 dehydrogenase, EC 1.1.1.18
   myo-inositol + NAD+ -> 2-Inosose + H+ + NADH  (cytosol)
   Genes: Q9O_RS12660
   MetaNetX MNXR3109

3. 2-Inosose dehydratase, EC 4.2.1.44
   2-Inosose -> D-2,3-Diketo 4-deoxy-epi-inositol + H2O  (cytosol)
   Genes: Q9O_RS12655
   MetaNetX MNXR73960

4. D-2,3-Diketo 4-deoxy-epi-inositol dehydratase, EC 3.7.1
   D-2,3-Diketo 4-deoxy-epi-inositol + H2O -> 2-deoxy-5-keto-D-gluconic acid + H+  (cytosol)
   Genes: Q9O_RS12680
   MetaNetX MNXR87216

5. 5-deoxy-glucuronate isomerase (EC 5.3.1.-), EC 5.3.1.30
   5-Deoxy glucuronic acid <-> 2-deoxy-5-keto-D-gluconic acid  (cytosol)
   Genes: Q9O_RS12675
   MetaNetX MNXR18179

6. 2-Deoxy-5-Keto-D-gluconate kinase, EC 2.7.1.92
   ATP + 2-deoxy-5-keto-D-gluconic acid -> ADP + 6-phosphonato-5-dehydro-2-deoxy-D-gluconate(3-) + H+  (cytosol)
   Genes: Q9O_RS12685 and Q9O_RS12675
   MetaNetX MNXR8291

7. D-2,3-Dikety 4-deoxy-epi-inisitol dehydratase, EC 3.7.1.22
   D-2,3-Diketo 4-deoxy-epi-inositol + H2O -> 5-Deoxy glucuronic acid + H+  (cytosol)
   Genes: Q9O_RS12680
   MetaNetX MNXR75503

8. Myo-Inositol 3-Phosphatase, EC 3.1.3.25
   H2O + 1D-myo-inositol 3-phosphate(2-) -> myo-inositol + phosphate  (cytosol)
   Genes: Q9O_RS13205
   Rhea 30742; KEGG R01187; MetaNetX MNXR101574

9. Myo-Inositol 4-Phosphatase, EC 3.1.3.25
   H2O + 1D-myo-inositol 4-phosphate(2-) -> myo-inositol + phosphate  (cytosol)
   Genes: Q9O_RS13205
   Rhea 30738; KEGG R01186; MetaNetX MNXR101579